Lactobacillus casei strain B900021 (Tjmoutinho/Lactobacillus): Amino sugar and nucleotide sugar metabolism
Organism: Lacticaseibacillus casei
16 reactions and 16 genes.
The model file names no subsystems; reactions are grouped by the subsystem or pathway that their identifiers have in BiGG, VMH, KEGG or MetaCyc, so a group may be only a fragment of its pathway.

1. ATP:L-arabinose 1-phosphotransferase, EC 2.7.1.46
   ATP + L-Arabinose <=> ADP + H+ + beta-L-Arabinose 1-phosphate  (cytosol)
   Genes: 1582__SBML_DOTPSBML_DOT__peg_._1136

2. CDP-3,6-dideoxy-D-glucose 2-epimerase, EC 5.1.3.10
   CDPparatose <=> CDPtyvelose  (cytosol)
   Genes: 1582__SBML_DOTPSBML_DOT__peg_._1008

3. N-Acetyl-D-glucosamine 1-phosphate 1,6-phosphomutase, EC 5.4.2.3
   N-Acetyl-D-glucosamine 6-phosphate <=> N-Acetyl-D-glucosamine1-phosphate  (cytosol)
   Genes: 1582__SBML_DOTPSBML_DOT__peg_._820

4. UTP:N-acetyl-alpha-D-glucosamine-1-phosphate uridylyltransferase, EC 2.7.7.23
   UTP + N-Acetyl-D-glucosamine1-phosphate <=> PPi + UDP-N-acetylglucosamine  (cytosol)
   Genes: (1582__SBML_DOTPSBML_DOT__peg_._2469 and 1582__SBML_DOTPSBML_DOT__peg_._2469) or 1582__SBML_DOTPSBML_DOT__peg_._2895

5. UDP-N-acetyl-D-glucosamine 2-epimerase, EC 3.2.1.183, 5.1.3.14
   H2O + UDP-N-acetylglucosamine => UDP + N-Acetyl-D-mannosamine  (cytosol)
   Genes: 1582__SBML_DOTPSBML_DOT__peg_._1008

6. ATP:N-acyl-D-mannosamine 6-phosphotransferase, EC 2.7.1.60
   ATP + N-Acetyl-D-mannosamine <=> ADP + H+ + N-Acetylmannosamine 6-phosphate  (cytosol)
   Genes: 1582__SBML_DOTPSBML_DOT__peg_._1115

7. UDP-N-acetyl-D-glucosamine 4-epimerase, EC 5.1.3.2, 5.1.3.7
   UDP-N-acetylglucosamine <=> UDP-N-acetyl-D-galactosamine  (cytosol)
   Genes: 1582__SBML_DOTPSBML_DOT__peg_._1003 or 1582__SBML_DOTPSBML_DOT__peg_._455

8. UDP-N-acetyl-D-glucosamine 2-epimerase, EC 5.1.3.14
   UDP-N-acetylglucosamine <=> UDP-N-acetyl-D-mannosamine  (cytosol)
   Genes: 1582__SBML_DOTPSBML_DOT__peg_._1008

9. Phosphoenolpyruvate:UDP-N-acetyl-D-glucosamine 1-carboxyvinyl-transferase, EC 2.5.1.7
   UDP-N-acetylglucosamine + Phosphoenolpyruvate <=> Phosphate + UDP-N-acetylglucosamine enolpyruvate  (cytosol)
   Genes: 1582__SBML_DOTPSBML_DOT__peg_._2718

10. UDP-N-acetylmuramate:NADP+ oxidoreductase, EC 1.1.1.158, 1.3.1.98
   NADP + UDP-MurNAc <=> NADPH + H+ + UDP-N-acetylglucosamine enolpyruvate  (cytosol)
   Genes: 1582__SBML_DOTPSBML_DOT__peg_._2592

11. N-Acetyl-D-glucosamine-6-phosphate amidohydrolase, EC 3.5.1.25
   H2O + N-Acetyl-D-glucosamine 6-phosphate <=> Acetate + D-Glucosamine phosphate  (cytosol)
   Genes: 1582__SBML_DOTPSBML_DOT__peg_._1287

12. D-glucosamine-6-phosphate aminohydrolase (ketol isomerizing), EC 3.5.99.6
   H2O + D-Glucosamine phosphate => NH3 + D-fructose-6-phosphate  (cytosol)
   Genes: 1582__SBML_DOTPSBML_DOT__peg_._2382

13. D-Glucosamine 1-phosphate 1,6-phosphomutase, EC 5.4.2.10
   D-Glucosamine1-phosphate <=> D-Glucosamine phosphate  (cytosol)
   Genes: 1582__SBML_DOTPSBML_DOT__peg_._2445 or 1582__SBML_DOTPSBML_DOT__peg_._2606

14. UDP-glucose 4,6-hydro-lyase (UDP-4-dehydro-6-deoxy-D-glucose-forming), EC 4.2.1.76
   UDP-glucose <=> H2O + UDP-4-oxo-6-deoxy-D-glucose  (cytosol)
   Genes: 1582__SBML_DOTPSBML_DOT__peg_._2098

15. Acetyl-CoA:D-glucosamine-1-phosphate N-acetyltransferase, EC 2.3.1.157
   Acetyl-CoA + D-Glucosamine1-phosphate => CoA + H+ + N-Acetyl-D-glucosamine1-phosphate  (cytosol)
   Genes: 1582__SBML_DOTPSBML_DOT__peg_._2469 and 1582__SBML_DOTPSBML_DOT__peg_._2469

16. ATP:D-galacturonate 1-phosphotransferase, EC 2.7.1.44
   ATP + D-Galacturonate <=> ADP + H+ + D-Galacturonate 1-phosphate  (cytosol)
   Genes: 1582__SBML_DOTPSBML_DOT__peg_._811

Genes: 1582__SBML_DOTPSBML_DOT__peg_._1136, 1582__SBML_DOTPSBML_DOT__peg_._1008, 1582__SBML_DOTPSBML_DOT__peg_._1003, 1582__SBML_DOTPSBML_DOT__peg_._455, 1582__SBML_DOTPSBML_DOT__peg_._820, 1582__SBML_DOTPSBML_DOT__peg_._1287, 1582__SBML_DOTPSBML_DOT__peg_._1115, 1582__SBML_DOTPSBML_DOT__peg_._2382, 1582__SBML_DOTPSBML_DOT__peg_._2098, 1582__SBML_DOTPSBML_DOT__peg_._2592, 1582__SBML_DOTPSBML_DOT__peg_._2718, 1582__SBML_DOTPSBML_DOT__peg_._2469, 1582__SBML_DOTPSBML_DOT__peg_._811, 1582__SBML_DOTPSBML_DOT__peg_._2445, 1582__SBML_DOTPSBML_DOT__peg_._2606, 1582__SBML_DOTPSBML_DOT__peg_._2895